Methane metabolism in an organism or community that the file does not name
Subsystem of Automatically generated from KEGG database (eljungqvist/eciGEL), a genome-scale metabolic model of an organism or community that the file does not name. It holds 21 reactions and 12 genes.

1. Coenzyme B:coenzyme M:methanophenazine oxidoreductase, EC 1.8.98.1
   Coenzyme M 7-mercaptoheptanoylthreonine-phosphate heterodisulfide + Dihydromethanophenazine -> Coenzyme M + Coenzyme B + Methanophenazine  (cytosol)
   Genes: IB49_09540
   Note: Included by getKEGGModelForOrganism (using HMMs)

2. (R)-2-phospho-3-sulfolactate phosphohydrolase, EC 3.1.3.71
   H2O + (2R)-O-Phospho-3-sulfolactate -> Orthophosphate + (2R)-3-Sulfolactate  (cytosol)
   Genes: IB49_15440
   Note: Included by getKEGGModelForOrganism (using HMMs)

3. (-)-threo-iso(homo)2-citrate:NAD+ oxidoreductase (decarboxylating), EC 1.1.1.-
   NAD+ + (-)-threo-Iso(homo)2-citrate -> NADH + CO2 + 2-Oxopimelate  (cytosol)
   Genes: IB49_05165
   Note: Included by getKEGGModelForOrganism (using HMMs)

4. acetyl-CoA:2-oxopimelate C-acetyltransferase (thioester-hydrolysing, carboxymethyl forming), EC 2.3.3.-
   H2O + Acetyl-CoA + 2-Oxopimelate -> CoA + H+ + (R)-(Homo)3-citrate  (cytosol)
   Genes: IB49_05170
   Note: Included by getKEGGModelForOrganism (using HMMs)

5. (-)-threo-iso(homo)3-citrate:NAD+ oxidoreductase (decarboxylating), EC 1.1.1.-
   NAD+ + (-)-threo-Iso(homo)3-citrate -> NADH + CO2 + 2-Oxosuberate  (cytosol)
   Genes: IB49_05165
   Note: Included by getKEGGModelForOrganism (using HMMs)

6. acetyl-CoA:2-oxoadipate C-acetyltransferase (thioester-hydrolysing, carboxymethyl forming), EC 2.3.3.-
   H2O + Acetyl-CoA + 2-Oxoadipate -> CoA + H+ + (R)-(Homo)2-citrate  (cytosol)
   Genes: IB49_05170
   Note: Included by getKEGGModelForOrganism (using HMMs)

7. formate:coenzyme-F420 oxidoreductase, EC 1.17.98.3
   Formate + Coenzyme F420 -> CO2 + Reduced coenzyme F420  (cytosol)
   Genes: IB49_12905
   Note: Included by getKEGGModelForOrganism (using HMMs)

8. coenzyme B,coenzyme M,ferredoxin:formate oxidoreductase, EC 1.8.98.6
   2 Formate + 2 Oxidized ferredoxin + Coenzyme M 7-mercaptoheptanoylthreonine-phosphate heterodisulfide -> 2 CO2 + 2 Reduced ferredoxin + Coenzyme M + Coenzyme B  (cytosol)
   Genes: IB49_12905
   Note: Included by getKEGGModelForOrganism (using HMMs)

9. methanol:NAD+ oxidoreductase, EC 1.1.1.244
   NAD+ + Methanol -> NADH + Formaldehyde + H+  (cytosol)
   Genes: IB49_13915
   Note: Included by getKEGGModelForOrganism (using HMMs)

10. methanol:NAD+ oxidoreductase (reversible), EC 1.1.1.244
   NADH + Formaldehyde + H+ -> NAD+ + Methanol  (cytosol)
   Genes: IB49_13915
   Note: Included by getKEGGModelForOrganism (using HMMs)

11. ATP:D-fructose-6-phosphate 1-phosphotransferase, EC 2.7.1.11
   ATP + D-Fructose 6-phosphate -> ADP + H+ + D-Fructose 1,6-bisphosphate  (cytosol)
   Genes: IB49_05585
   Note: Included by getKEGGModelForOrganism (using HMMs)

12. D-arabino-hex-3-ulose-6-phosphate isomerase, EC 5.3.1.27
   D-arabino-Hex-3-ulose 6-phosphate -> D-Fructose 6-phosphate  (cytosol)
   Genes: IB49_02240
   Note: Included by getKEGGModelForOrganism (using HMMs)

13. D-arabino-hex-3-ulose-6-phosphate isomerase (reversible), EC 5.3.1.27
   D-Fructose 6-phosphate -> D-arabino-Hex-3-ulose 6-phosphate  (cytosol)
   Genes: IB49_02240
   Note: Included by getKEGGModelForOrganism (using HMMs)

14. D-arabino-hex-3-ulose-6-phosphate isomerase, EC 5.3.1.27
   D-arabino-Hex-3-ulose 6-phosphate -> D-Fructose 6-phosphate  (cytosol)
   Genes: IB49_02235
   Note: Included by getKEGGModelForOrganism (using HMMs)

15. D-arabino-hex-3-ulose-6-phosphate isomerase (reversible), EC 5.3.1.27
   D-Fructose 6-phosphate -> D-arabino-Hex-3-ulose 6-phosphate  (cytosol)
   Genes: IB49_02235
   Note: Included by getKEGGModelForOrganism (using HMMs)

16. D-arabino-hex-3-ulose-6-phosphate isomerase, EC 5.3.1.27
   D-arabino-Hex-3-ulose 6-phosphate -> D-Fructose 6-phosphate  (cytosol)
   Genes: IB49_01650
   Note: Included by getKEGGModelForOrganism (using HMMs)

17. D-arabino-hex-3-ulose-6-phosphate isomerase (reversible), EC 5.3.1.27
   D-Fructose 6-phosphate -> D-arabino-Hex-3-ulose 6-phosphate  (cytosol)
   Genes: IB49_01650
   Note: Included by getKEGGModelForOrganism (using HMMs)

18. 5,10-methylenetetrahydromethanopterin:glycine hydroxymethyltransferase, EC 2.1.2.1
   L-Serine + 5,6,7,8-Tetrahydromethanopterin -> H2O + Glycine + 5,10-Methylenetetrahydromethanopterin  (cytosol)
   Genes: IB49_09390
   Note: Included by getKEGGModelForOrganism (using HMMs)

19. 5,10-methylenetetrahydromethanopterin:glycine hydroxymethyltransferase (reversible), EC 2.1.2.1
   H2O + Glycine + 5,10-Methylenetetrahydromethanopterin -> L-Serine + 5,6,7,8-Tetrahydromethanopterin  (cytosol)
   Genes: IB49_09390
   Note: Included by getKEGGModelForOrganism (using HMMs)

20. L-alanine:(5-formylfuran-3-yl)methyl-phosphate aminotransferase, EC 2.6.1.108
   L-Alanine + (5-Formylfuran-3-yl)methyl phosphate -> Pyruvate + [5-(Aminomethyl)furan-3-yl]methyl phosphate  (cytosol)
   Genes: IB49_06635
   Note: Included by getKEGGModelForOrganism (using HMMs)

21. L-alanine:(5-formylfuran-3-yl)methyl-phosphate aminotransferase (reversible), EC 2.6.1.108
   Pyruvate + [5-(Aminomethyl)furan-3-yl]methyl phosphate -> L-Alanine + (5-Formylfuran-3-yl)methyl phosphate  (cytosol)
   Genes: IB49_06635
   Note: Included by getKEGGModelForOrganism (using HMMs)

Genes: IB49_13915, IB49_05585, IB49_09540, IB49_02240, IB49_02235, IB49_01650, IB49_15440, IB49_05165, IB49_05170, IB49_09390, IB49_12905, IB49_06635